One subsystem of AGORA2 Acinetobacter baumannii NIPH 615, a genome-scale metabolic model of Acinetobacter baumannii NIPH 615, version 2.01: 3 reactions and 2 genes.

- Dimethylallyl diphosphate + Isopentenyl diphosphate → Geranyl diphosphate + Diphosphate in the cytosol. Dimethylallyltranstransferase (EC 2.5.1.1), encoded by F978_RS17605 and unknown genes.
- Geranyl diphosphate + Isopentenyl diphosphate → Farnesyl diphosphate + Diphosphate in the cytosol. Geranyltranstransferase (EC 2.5.1.10), encoded by unknown genes and F978_RS17605 and unknown gene.
- Farnesyl diphosphate + Isopentenyl diphosphate → Diphosphate + trans,trans,cis-Geranylgeranyl diphosphate in the cytosol. Farnesyltranstransferase (Trans, Trans, Cis-Geranylgeranyl Diphosphate-Generating) (EC 2.5.1.-), encoded by F978_RS13665.

Subsystem: Cholesterol metabolism